Path2Models BMID000000140705: Glycerolipid metabolism
Organism: Meiothermus ruber (strain ATCC 35948 / DSM 1279 / VKM B-1258 / 21)
8 reactions and 15 genes.
The model assigns no subsystems; reactions are grouped by the KEGG pathway of their KEGG reaction, so a group may be only a fragment of its pathway. Arrows are two-way because the pipeline did not curate directions.

1. D-Glyceraldehyde:NAD+ oxidoreductase, EC 1.2.1.3
   H2O + D-glyceraldehyde + NAD(+) ⇌ 2 H(+) + NADH(2-) + D-glycerate  (intracellular)
   Genes: Mrub_1373 or Mrub_2233 or MetaCyc_GI6U_2277_MONOMER

2. Digalactosyl-diacylglycerol galactohydrolase, EC 3.2.1.22
   3-[alpha-D-galactosyl-(1->6)-beta-D-galactosyl]-1,2-diacyl-sn-glycerol + H2O ⇌ D-galactopyranose + 1,2-diacyl-3-beta-D-galactosyl-sn-glycerol  (intracellular)
   Genes: Mrub_2812

3. acyl-CoA:1-acyl-sn-glycerol-3-phosphate 2-O-acyltransferase, EC 2.3.1.51
   a 1,2-diacylglycerol-3-phosphate + CoA ⇌ 1-acyl-sn-glycerol 3-phosphate + acyl-CoA  (intracellular)
   Genes: Mrub_0179 or MetaCyc_GI6U_180_MONOMER

4. acyl-CoA:sn-glycerol-3-phosphate 1-O-acyltransferase, EC 2.3.1.15
   CoA + 1-acyl-sn-glycerol 3-phosphate ⇌ acyl-CoA + sn-glycerol 3-phosphate(2-)  (intracellular)
   Genes: Mrub_2055 or Mrub_2470 or Mrub_2697 or MetaCyc_GI6U_2515_MONOMER

5. ATP:glycerol 3-phosphotransferase, EC 2.7.1.30
   H(+) + sn-glycerol 3-phosphate(2-) + ADP ⇌ ATP + alditol  (intracellular)
   Genes: Mrub_0437 or MetaCyc_GI6U_444_MONOMER

6. sn-glycerol-3-phosphate phosphohydrolase, EC 3.1.3.21
   H2O + sn-glycerol 3-phosphate(2-) ⇌ alditol + phosphate  (intracellular)
   Genes: Mrub_0437

7. ATP:1,2-diacylglycerol 3-phosphotransferase, EC 2.7.1.107
   H(+) + a 1,2-diacylglycerol-3-phosphate + ADP ⇌ ATP + 1,2-diacyl-sn-glycerol  (intracellular)
   Genes: Mrub_1813 or MetaCyc_GI6U_1856_MONOMER or MetaCyc_GI6U_2613_MONOMER

8. 1,2-diacyl-sn-glycerol 3-phosphate phosphohydrolase, EC 3.1.3.4, 3.1.3.81
   1,2-diacyl-sn-glycerol + phosphate ⇌ a 1,2-diacylglycerol-3-phosphate + H2O  (intracellular)
   Genes: Mrub_1813